Protein export - Neisseria meningitidis M04-240196 (serogroup B)
KEGG pathway nmq03060
Organism: Neisseria meningitidis M04-240196 (serogroup B) (Prokaryotes > Bacteria > Betaproteobacteria > Neisseria)
Derived from the reference map by orthology, which does not show that the pathway is active here.
Class: Genetic Information Processing > Folding, sorting and degradation

The protein export is the active transport of proteins from the cytoplasm to the exterior of the cell, or to the periplasmic compartment in Gram-negative bacteria. The sec dependent pathway is the general protein export system that transports newly synthesized proteins into or across the cell membrane. The translocation channel is formed from a conserved trimeric membrane protein complex, called the Sec61/SecY complex. The twin-arginine translocation (Tat) pathway is another protein transport system that transports folded proteins in bacteria, archaea, and chloroplasts. Many Tat systems comprise three functionally different membrane proteins, TatA, TatB, and TatC, but TatA and TatE seem to have overlapping functions, with TatA having by far the more important role.

Genes:
- secY (NMBM04240196_0169): preprotein translocase, SecY subunit [K03076]
- secE (NMBM04240196_0132): preprotein translocase, SecE subunit [K03073]
- secG (NMBM04240196_1825): preprotein translocase, SecG subunit [K03075]
- secD (NMBM04240196_1558): protein-export membrane protein SecD [K03072]
- secF (NMBM04240196_1557): protein-export membrane protein SecF [K03074]
- yajC (NMBM04240196_1559): preprotein translocase, YajC subunit [K03210]
- NMBM04240196_1842: inner membrane protein OxaA [K03217]
- secA (NMBM04240196_0682): preprotein translocase, SecA subunit [K03070; EC 7.4.2.8]
- secB (NMBM04240196_1723): protein-export chaperone SecB [K03071]
- ffh (NMBM04240196_0302): signal recognition particle protein [K03106; EC 3.6.5.4]
- ftsY (NMBM04240196_0040): signal recognition particle-docking protein FtsY [K03110]
- tatA (NMBM04240196_1564): twin arginine-targeting protein translocase, TatA/E family [K03116]
- tatB (NMBM04240196_1565): twin arginine-targeting protein translocase TatB [K03117]
- tatC (NMBM04240196_1566): twin arginine-targeting protein translocase TatC [K03118]
- lepB (NMBM04240196_1399): signal peptidase I [K03100; EC 3.4.21.89]
- lspA (NMBM04240196_1774): signal peptidase II [K03101; EC 3.4.23.36]
